Formation and hydrolysis of cholesterol esters in Homo sapiens
Subsystem of blankName (saracardoso/Metabolic_Models), a genome-scale metabolic model of Homo sapiens. It holds 173 reactions and 4 genes.

1. MAR03538, EC 3.1.1.13
   cholesterol-ester-laur + H2O -> cholesterol + H+ + lauric acid  (lysosome)
   Genes: LIPA or CEL

2. MAR03539, EC 3.1.1.13
   cholesterol-ester-tridec + H2O -> cholesterol + H+ + tridecylic acid  (lysosome)
   Genes: LIPA or CEL

3. MAR03540, EC 3.1.1.13
   cholesterol-ester-myrist + H2O -> cholesterol + H+ + myristic acid  (lysosome)
   Genes: LIPA or CEL

4. MAR03541, EC 3.1.1.13
   cholesterol-ester-9-tetrade + H2O -> (9E)-tetradecenoic acid + cholesterol + H+  (lysosome)
   Genes: LIPA or CEL

5. MAR03542, EC 3.1.1.13
   cholesterol-ester-7-tetrade + H2O -> (7Z)-tetradecenoic acid + cholesterol + H+  (lysosome)
   Genes: LIPA or CEL

6. MAR03543, EC 3.1.1.13
   cholesterol-ester-5-tetra + H2O -> cholesterol + H+ + physeteric acid  (lysosome)
   Genes: LIPA or CEL

7. MAR03544, EC 3.1.1.13
   cholesterol-ester-penta + H2O -> cholesterol + H+ + pentadecylic acid  (lysosome)
   Genes: LIPA or CEL

8. MAR03545, EC 3.1.1.13
   cholesterol-ester-palm + H2O -> cholesterol + H+ + palmitate  (lysosome)
   Genes: LIPA or CEL
   Evidence: PMID 11230747, 8112342

9. MAR03546, EC 3.1.1.13
   cholesterol-ester-7-hexa + H2O -> 7-palmitoleic acid + cholesterol + H+  (lysosome)
   Genes: LIPA or CEL

10. MAR03547, EC 3.1.1.13
   cholesterol-ester-palmn + H2O -> cholesterol + H+ + palmitolate  (lysosome)
   Genes: LIPA or CEL

11. MAR03548, EC 3.1.1.13
   cholesterol-ester-hepta + H2O -> cholesterol + H+ + margaric acid  (lysosome)
   Genes: LIPA or CEL

12. MAR03549, EC 3.1.1.13
   cholesterol-ester-10-hepta + H2O -> (10Z)-heptadecenoic acid + cholesterol + H+  (lysosome)
   Genes: LIPA or CEL

13. MAR03550, EC 3.1.1.13
   cholesterol-ester-9-heptade + H2O -> 9-heptadecylenic acid + cholesterol + H+  (lysosome)
   Genes: LIPA or CEL

14. MAR03551, EC 3.1.1.13
   cholesterol-ester-stea + H2O -> cholesterol + H+ + stearate  (lysosome)
   Genes: LIPA or CEL
   Evidence: PMID 11230747, 8112342

15. MAR03552, EC 3.1.1.13
   cholesterol-ester-ol + H2O -> cholesterol + H+ + oleate  (lysosome)
   Genes: LIPA or CEL
   Evidence: PMID 11230747, 8112342

16. MAR03553, EC 3.1.1.13
   cholesterol-ester-13-octade + H2O -> (13Z)-octadecenoic acid + cholesterol + H+  (lysosome)
   Genes: LIPA or CEL

17. MAR03554, EC 3.1.1.13
   cholesterol-ester-cis-vac + H2O -> cholesterol + cis-vaccenic acid + H+  (lysosome)
   Genes: LIPA or CEL

18. MAR03555, EC 3.1.1.13
   cholesterol-ester-9-octa + H2O -> cholesterol + elaidate + H+  (lysosome)
   Genes: LIPA or CEL

19. MAR03556, EC 3.1.1.13
   cholesterol-ester-7-octade + H2O -> (7Z)-octadecenoic acid + cholesterol + H+  (lysosome)
   Genes: LIPA or CEL

20. MAR03557, EC 3.1.1.13
   cholesterol-ester-6,9-octa + H2O -> (6Z,9Z)-octadecadienoic acid + cholesterol + H+  (lysosome)
   Genes: LIPA or CEL

21. MAR03558, EC 3.1.1.13
   cholesterol-ester-nanode + H2O -> cholesterol + H+ + nonadecylic acid  (lysosome)
   Genes: LIPA or CEL

22. MAR03559, EC 3.1.1.13
   cholesterol-ester-eico + H2O -> cholesterol + eicosanoate + H+  (lysosome)
   Genes: LIPA or CEL

23. MAR03560, EC 3.1.1.13
   cholesterol-ester-13-eicose + H2O -> (13Z)-eicosenoic acid + cholesterol + H+  (lysosome)
   Genes: LIPA or CEL

24. MAR03561, EC 3.1.1.13
   cholesterol-ester-11-eico + H2O -> cholesterol + cis-gondoic acid + H+  (lysosome)
   Genes: LIPA or CEL

25. MAR03562, EC 3.1.1.13
   cholesterol-ester-9-eicose + H2O -> 9-eicosenoic acid + cholesterol + H+  (lysosome)
   Genes: LIPA or CEL

26. MAR03563, EC 3.1.1.13
   cholesterol-ester-8,11-eico + H2O -> 8,11-eicosadienoic acid + cholesterol + H+  (lysosome)
   Genes: LIPA or CEL

27. MAR03564, EC 3.1.1.13
   cholesterol-ester-5,8,11-eico + H2O -> cholesterol + H+ + mead acid  (lysosome)
   Genes: LIPA or CEL

28. MAR03565, EC 3.1.1.13
   cholesterol-ester-heneico + H2O -> cholesterol + H+ + henicosanoic acid  (lysosome)
   Genes: LIPA or CEL

29. MAR03566, EC 3.1.1.13
   cholesterol-ester-docosa + H2O -> behenic acid + cholesterol + H+  (lysosome)
   Genes: LIPA or CEL

30. MAR03567, EC 3.1.1.13
   cholesterol-ester-13-docose + H2O -> cholesterol + cis-erucic acid + H+  (lysosome)
   Genes: LIPA or CEL

31. MAR03568, EC 3.1.1.13
   cholesterol-ester-11-docose + H2O -> cholesterol + cis-cetoleic acid + H+  (lysosome)
   Genes: LIPA or CEL

32. MAR03569, EC 3.1.1.13
   cholesterol-ester-trico + H2O -> cholesterol + H+ + tricosanoic acid  (lysosome)
   Genes: LIPA or CEL

33. MAR03570, EC 3.1.1.13
   cholesterol-ester-tetraco + H2O -> cholesterol + H+ + lignocerate  (lysosome)
   Genes: LIPA or CEL

34. MAR03571, EC 3.1.1.13
   cholesterol-ester-15-tetra + H2O -> cholesterol + H+ + nervonic acid  (lysosome)
   Genes: LIPA or CEL

35. MAR03572, EC 3.1.1.13
   cholesterol-ester-hexacosa + H2O -> cerotic acid + cholesterol + H+  (lysosome)
   Genes: LIPA or CEL

36. MAR03573, EC 3.1.1.13
   cholesterol-ester-hexecose + H2O -> cholesterol + H+ + ximenic acid  (lysosome)
   Genes: LIPA or CEL

37. MAR03574, EC 3.1.1.13
   cholesterol-ester-linolen + H2O -> cholesterol + H+ + linolenate  (lysosome)
   Genes: LIPA or CEL

38. MAR03575, EC 3.1.1.13
   cholesterol-ester-6,9,12,15-octa + H2O -> cholesterol + H+ + stearidonic acid  (lysosome)
   Genes: LIPA or CEL

39. MAR03576, EC 3.1.1.13
   cholesterol-ester-8,11,14,17-eico + H2O -> cholesterol + H+ + omega-3-arachidonic acid  (lysosome)
   Genes: LIPA or CEL

40. MAR03577, EC 3.1.1.13
   cholesterol-ester-5,8,11,14,17-eico + H2O -> cholesterol + EPA + H+  (lysosome)
   Genes: LIPA or CEL

41. MAR03578, EC 3.1.1.13
   cholesterol-ester-7,10,13,16,19-docosa + H2O -> cholesterol + DPA + H+  (lysosome)
   Genes: LIPA or CEL

42. MAR03579, EC 3.1.1.13
   cholesterol-ester-9,12,15,18,21-tetra + H2O -> (9Z,12Z,15Z,18Z,21Z)-TPA + cholesterol + H+  (lysosome)
   Genes: LIPA or CEL

43. MAR03580, EC 3.1.1.13
   cholesterol-ester-6,9,12,15,18,21-tetra + H2O -> (6Z,9Z,12Z,15Z,18Z,21Z)-THA + cholesterol + H+  (lysosome)
   Genes: LIPA or CEL

44. MAR03581, EC 3.1.1.13
   cholesterol-ester-4,7,10,13,16,19-doco + H2O -> cholesterol + DHA + H+  (lysosome)
   Genes: LIPA or CEL

45. MAR03582, EC 3.1.1.13
   cholesterol-ester-11,14,17-eico + H2O -> (11Z,14Z,17Z)-eicosatrienoic acid + cholesterol + H+  (lysosome)
   Genes: LIPA or CEL

46. MAR03583, EC 3.1.1.13
   cholesterol-ester-13,16,19-doco + H2O -> 13,16,19-docosatrienoic acid + cholesterol + H+  (lysosome)
   Genes: LIPA or CEL

47. MAR03584, EC 3.1.1.13
   cholesterol-ester-10,13,16,19-docosa + H2O -> 10,13,16,19-docosatetraenoic acid + cholesterol + H+  (lysosome)
   Genes: LIPA or CEL

48. MAR03585, EC 3.1.1.13
   cholesterol-ester-12,15,18,21-tetracosa + H2O -> 12,15,18,21-tetracosatetraenoic acid + cholesterol + H+  (lysosome)
   Genes: LIPA or CEL

49. MAR03586, EC 3.1.1.13
   cholesterol-ester-lin + H2O -> cholesterol + H+ + linoleate  (lysosome)
   Genes: LIPA or CEL
   Evidence: PMID 11230747, 8112342

50. MAR03587, EC 3.1.1.13
   cholesterol-ester-gamma-lin + H2O -> cholesterol + gamma-linolenate + H+  (lysosome)
   Genes: LIPA or CEL

51. MAR03588, EC 3.1.1.13
   cholesterol-ester-dihomo-gamma + H2O -> cholesterol + dihomo-gamma-linolenate + H+  (lysosome)
   Genes: LIPA or CEL

52. MAR03589, EC 3.1.1.13
   cholesterol-ester-arach + H2O -> arachidonate + cholesterol + H+  (lysosome)
   Genes: LIPA or CEL
   Evidence: PMID 11230747, 8112342

53. MAR03590, EC 3.1.1.13
   cholesterol-ester-7,10,13,16-docosa + H2O -> adrenic acid + cholesterol + H+  (lysosome)
   Genes: LIPA or CEL

54. MAR03591, EC 3.1.1.13
   cholesterol-ester-9,12,15,18-tetraco + H2O -> (9Z,12Z,15Z,18Z)-TTA + cholesterol + H+  (lysosome)
   Genes: LIPA or CEL

55. MAR03592, EC 3.1.1.13
   cholesterol-ester-6,9,12,15,18-tetraco + H2O -> (6Z,9Z,12Z,15Z,18Z)-TPA + cholesterol + H+  (lysosome)
   Genes: LIPA or CEL

56. MAR03593, EC 3.1.1.13
   cholesterol-ester-4,7,10,13,16-docosa + H2O -> (4Z,7Z,10Z,13Z,16Z)-DPA + cholesterol + H+  (lysosome)
   Genes: LIPA or CEL

57. MAR03594, EC 3.1.1.13
   cholesterol-ester-11,14-eicosa + H2O -> (11Z,14Z)-eicosadienoic acid + cholesterol + H+  (lysosome)
   Genes: LIPA or CEL

58. MAR03595, EC 3.1.1.13
   cholesterol-ester-13,16-docosa + H2O -> (13Z,16Z)-docosadienoic acid + cholesterol + H+  (lysosome)
   Genes: LIPA or CEL

59. MAR03596, EC 3.1.1.13
   cholesterol-ester-10,13,16-docosa + H2O -> 10,13,16-docosatriynoic acid + cholesterol + H+  (lysosome)
   Genes: LIPA or CEL

60. MAR03625, EC 2.3.1.26
   cholesterol + lauroyl-CoA -> cholesterol-ester-laur + CoA  (endoplasmic reticulum)
   Genes: SOAT1 or SOAT2

61. MAR03684, EC 3.1.1.13
   cholesterol-ester-laur + H2O -> cholesterol + H+ + lauric acid  (endoplasmic reticulum)
   Genes: LIPA or CEL Closed in the default model.

62. MAR03626, EC 2.3.1.26
   cholesterol + tridecanoyl-CoA -> cholesterol-ester-tridec + CoA  (endoplasmic reticulum)
   Genes: SOAT1 or SOAT2

63. MAR03685, EC 3.1.1.13
   cholesterol-ester-tridec + H2O -> cholesterol + H+ + tridecylic acid  (endoplasmic reticulum)
   Genes: LIPA or CEL Closed in the default model.

64. MAR03627, EC 2.3.1.26
   cholesterol + myristoyl-CoA -> cholesterol-ester-myrist + CoA  (endoplasmic reticulum)
   Genes: SOAT1 or SOAT2

65. MAR03686, EC 3.1.1.13
   cholesterol-ester-myrist + H2O -> cholesterol + H+ + myristic acid  (endoplasmic reticulum)
   Genes: LIPA or CEL Closed in the default model.

66. MAR03628, EC 2.3.1.26
   (9E)-tetradecenoyl-CoA + cholesterol -> cholesterol-ester-9-tetrade + CoA  (endoplasmic reticulum)
   Genes: SOAT1 or SOAT2

67. MAR03687, EC 3.1.1.13
   cholesterol-ester-9-tetrade + H2O -> (9E)-tetradecenoic acid + cholesterol + H+  (endoplasmic reticulum)
   Genes: LIPA or CEL Closed in the default model.

68. MAR03629, EC 2.3.1.26
   (7Z)-tetradecenoyl-CoA + cholesterol -> cholesterol-ester-7-tetrade + CoA  (endoplasmic reticulum)
   Genes: SOAT1 or SOAT2

69. MAR03688, EC 3.1.1.13
   cholesterol-ester-7-tetrade + H2O -> (7Z)-tetradecenoic acid + cholesterol + H+  (endoplasmic reticulum)
   Genes: LIPA or CEL Closed in the default model.

70. MAR03630, EC 2.3.1.26
   5-tetradecenoyl-CoA + cholesterol -> cholesterol-ester-5-tetra + CoA  (endoplasmic reticulum)
   Genes: SOAT1 or SOAT2

71. MAR03689, EC 3.1.1.13
   cholesterol-ester-5-tetra + H2O -> cholesterol + H+ + physeteric acid  (endoplasmic reticulum)
   Genes: LIPA or CEL Closed in the default model.

72. MAR03631, EC 2.3.1.26
   cholesterol + pentadecanoyl-CoA -> cholesterol-ester-penta + CoA  (endoplasmic reticulum)
   Genes: SOAT1 or SOAT2

73. MAR03690, EC 3.1.1.13
   cholesterol-ester-penta + H2O -> cholesterol + H+ + pentadecylic acid  (endoplasmic reticulum)
   Genes: LIPA or CEL Closed in the default model.

74. MAR03632, EC 2.3.1.26
   cholesterol + palmitoyl-CoA -> cholesterol-ester-palm + CoA  (endoplasmic reticulum)
   Genes: SOAT1 or SOAT2
   Evidence: PMID 2760547, 7822296, 9242919

75. MAR03691, EC 3.1.1.13
   cholesterol-ester-palm + H2O -> cholesterol + H+ + palmitate  (endoplasmic reticulum)
   Genes: LIPA or CEL
   Evidence: PMID 11230747, 8112342 Closed in the default model.

76. MAR03633, EC 2.3.1.26
   7-hexadecenoyl-CoA + cholesterol -> cholesterol-ester-7-hexa + CoA  (endoplasmic reticulum)
   Genes: SOAT1 or SOAT2

77. MAR03692, EC 3.1.1.13
   cholesterol-ester-7-hexa + H2O -> 7-palmitoleic acid + cholesterol + H+  (endoplasmic reticulum)
   Genes: LIPA or CEL Closed in the default model.

78. MAR03634, EC 2.3.1.26
   cholesterol + palmitoleoyl-CoA -> cholesterol-ester-palmn + CoA  (endoplasmic reticulum)
   Genes: SOAT1 or SOAT2
   Evidence: PMID 2760547, 7822296, 9242919

79. MAR03693, EC 3.1.1.13
   cholesterol-ester-palmn + H2O -> cholesterol + H+ + palmitolate  (endoplasmic reticulum)
   Genes: LIPA or CEL
   Evidence: PMID 11230747, 8112342 Closed in the default model.

80. MAR03635, EC 2.3.1.26
   cholesterol + heptadecanoyl-CoA -> cholesterol-ester-hepta + CoA  (endoplasmic reticulum)
   Genes: SOAT1 or SOAT2

81. MAR03694, EC 3.1.1.13
   cholesterol-ester-hepta + H2O -> cholesterol + H+ + margaric acid  (endoplasmic reticulum)
   Genes: LIPA or CEL Closed in the default model.

82. MAR03636, EC 2.3.1.26
   (10Z)-heptadecenoyl-CoA + cholesterol -> cholesterol-ester-10-hepta + CoA  (endoplasmic reticulum)
   Genes: SOAT1 or SOAT2

83. MAR03695, EC 3.1.1.13
   cholesterol-ester-10-hepta + H2O -> (10Z)-heptadecenoic acid + cholesterol + H+  (endoplasmic reticulum)
   Genes: LIPA or CEL Closed in the default model.

84. MAR03637, EC 2.3.1.26
   9-heptadecenoyl-CoA + cholesterol -> cholesterol-ester-9-heptade + CoA  (endoplasmic reticulum)
   Genes: SOAT1 or SOAT2

85. MAR03696, EC 3.1.1.13
   cholesterol-ester-9-heptade + H2O -> 9-heptadecylenic acid + cholesterol + H+  (endoplasmic reticulum)
   Genes: LIPA or CEL Closed in the default model.

86. MAR03638, EC 2.3.1.26
   cholesterol + stearoyl-CoA -> cholesterol-ester-stea + CoA  (endoplasmic reticulum)
   Genes: SOAT1 or SOAT2
   Evidence: PMID 2760547, 7822296, 9242919

87. MAR03697, EC 3.1.1.13
   cholesterol-ester-stea + H2O -> cholesterol + H+ + stearate  (endoplasmic reticulum)
   Genes: LIPA or CEL
   Evidence: PMID 11230747, 8112342 Closed in the default model.

88. MAR03639, EC 2.3.1.26
   (13Z)-octadecenoyl-CoA + cholesterol -> cholesterol-ester-13-octade + CoA  (endoplasmic reticulum)
   Genes: SOAT1 or SOAT2

89. MAR03698, EC 3.1.1.13
   cholesterol-ester-13-octade + H2O -> (13Z)-octadecenoic acid + cholesterol + H+  (endoplasmic reticulum)
   Genes: LIPA or CEL Closed in the default model.

90. MAR03640, EC 2.3.1.26
   cholesterol + cis-vaccenoyl-CoA -> cholesterol-ester-cis-vac + CoA  (endoplasmic reticulum)
   Genes: SOAT1 or SOAT2

91. MAR03699, EC 3.1.1.13
   cholesterol-ester-cis-vac + H2O -> cholesterol + cis-vaccenic acid + H+  (endoplasmic reticulum)
   Genes: LIPA or CEL Closed in the default model.

92. MAR03641, EC 2.3.1.26
   cholesterol + oleoyl-CoA -> cholesterol-ester-ol + CoA  (endoplasmic reticulum)
   Genes: SOAT1 or SOAT2
   Evidence: PMID 2760547, 7822296, 9242919

93. MAR03700, EC 3.1.1.13
   cholesterol-ester-ol + H2O -> cholesterol + H+ + oleate  (endoplasmic reticulum)
   Genes: LIPA or CEL
   Evidence: PMID 11230747, 8112342 Closed in the default model.

94. MAR03642, EC 2.3.1.26
   (9E)-octadecenoyl-CoA + cholesterol -> cholesterol-ester-9-octa + CoA  (endoplasmic reticulum)
   Genes: SOAT1 or SOAT2

95. MAR03701, EC 3.1.1.13
   cholesterol-ester-9-octa + H2O -> cholesterol + elaidate + H+  (endoplasmic reticulum)
   Genes: LIPA or CEL Closed in the default model.

96. MAR03643, EC 2.3.1.26
   (7Z)-octadecenoyl-CoA + cholesterol -> cholesterol-ester-7-octade + CoA  (endoplasmic reticulum)
   Genes: SOAT1 or SOAT2

97. MAR03644, EC 2.3.1.26
   (6Z,9Z)-octadecadienoyl-CoA + cholesterol -> cholesterol-ester-6,9-octa + CoA  (endoplasmic reticulum)
   Genes: SOAT1 or SOAT2

98. MAR03703, EC 3.1.1.13
   cholesterol-ester-6,9-octa + H2O -> (6Z,9Z)-octadecadienoic acid + cholesterol + H+  (endoplasmic reticulum)
   Genes: LIPA or CEL Closed in the default model.

99. MAR03645, EC 2.3.1.26
   cholesterol + nonadecanoyl-CoA -> cholesterol-ester-nanode + CoA  (endoplasmic reticulum)
   Genes: SOAT1 or SOAT2

100. MAR03704, EC 3.1.1.13
   cholesterol-ester-nanode + H2O -> cholesterol + H+ + nonadecylic acid  (endoplasmic reticulum)
   Genes: LIPA or CEL Closed in the default model.

101. MAR03646, EC 2.3.1.26
   cholesterol + eicosanoyl-CoA -> cholesterol-ester-eico + CoA  (endoplasmic reticulum)
   Genes: SOAT1 or SOAT2

102. MAR03705, EC 3.1.1.13
   cholesterol-ester-eico + H2O -> cholesterol + eicosanoate + H+  (endoplasmic reticulum)
   Genes: LIPA or CEL Closed in the default model.

103. MAR03647, EC 2.3.1.26
   (13Z)-eicosenoyl-CoA + cholesterol -> cholesterol-ester-13-eicose + CoA  (endoplasmic reticulum)
   Genes: SOAT1 or SOAT2

104. MAR03706, EC 3.1.1.13
   cholesterol-ester-13-eicose + H2O -> (13Z)-eicosenoic acid + cholesterol + H+  (endoplasmic reticulum)
   Genes: LIPA or CEL Closed in the default model.

105. MAR03648, EC 2.3.1.26
   (11Z)-eicosenoyl-CoA + cholesterol -> cholesterol-ester-11-eico + CoA  (endoplasmic reticulum)
   Genes: SOAT1 or SOAT2

106. MAR03707, EC 3.1.1.13
   cholesterol-ester-11-eico + H2O -> cholesterol + cis-gondoic acid + H+  (endoplasmic reticulum)
   Genes: LIPA or CEL Closed in the default model.

107. MAR03649, EC 2.3.1.26
   9-eicosenoyl-CoA + cholesterol -> cholesterol-ester-9-eicose + CoA  (endoplasmic reticulum)
   Genes: SOAT1 or SOAT2

108. MAR03708, EC 3.1.1.13
   cholesterol-ester-9-eicose + H2O -> 9-eicosenoic acid + cholesterol + H+  (endoplasmic reticulum)
   Genes: LIPA or CEL Closed in the default model.

109. MAR03650, EC 2.3.1.26
   (8Z,11Z)-eicosadienoyl-CoA + cholesterol -> cholesterol-ester-8,11-eico + CoA  (endoplasmic reticulum)
   Genes: SOAT1 or SOAT2

110. MAR03709, EC 3.1.1.13
   cholesterol-ester-8,11-eico + H2O -> 8,11-eicosadienoic acid + cholesterol + H+  (endoplasmic reticulum)
   Genes: LIPA or CEL Closed in the default model.

111. MAR03651, EC 2.3.1.26
   (5Z,8Z,11Z)-eicosatrienoyl-CoA + cholesterol -> cholesterol-ester-5,8,11-eico + CoA  (endoplasmic reticulum)
   Genes: SOAT1 or SOAT2

112. MAR03710, EC 3.1.1.13
   cholesterol-ester-5,8,11-eico + H2O -> cholesterol + H+ + mead acid  (endoplasmic reticulum)
   Genes: LIPA or CEL Closed in the default model.

113. MAR03652, EC 2.3.1.26
   cholesterol + heneicosanoyl-CoA -> cholesterol-ester-heneico + CoA  (endoplasmic reticulum)
   Genes: SOAT1 or SOAT2

114. MAR03711, EC 3.1.1.13
   cholesterol-ester-heneico + H2O -> cholesterol + H+ + henicosanoic acid  (endoplasmic reticulum)
   Genes: LIPA or CEL Closed in the default model.

115. MAR03653, EC 2.3.1.26
   cholesterol + docosanoyl-CoA -> cholesterol-ester-docosa + CoA  (endoplasmic reticulum)
   Genes: SOAT1 or SOAT2

116. MAR03712, EC 3.1.1.13
   cholesterol-ester-docosa + H2O -> behenic acid + cholesterol + H+  (endoplasmic reticulum)
   Genes: LIPA or CEL Closed in the default model.

117. MAR03654, EC 2.3.1.26
   (13Z)-docosenoyl-CoA + cholesterol -> cholesterol-ester-13-docose + CoA  (endoplasmic reticulum)
   Genes: SOAT1 or SOAT2

118. MAR03713, EC 3.1.1.13
   cholesterol-ester-13-docose + H2O -> cholesterol + cis-erucic acid + H+  (endoplasmic reticulum)
   Genes: LIPA or CEL Closed in the default model.

119. MAR03655, EC 2.3.1.26
   (11Z)-docosenoyl-CoA + cholesterol -> cholesterol-ester-11-docose + CoA  (endoplasmic reticulum)
   Genes: SOAT1 or SOAT2

120. MAR03714, EC 3.1.1.13
   cholesterol-ester-11-docose + H2O -> cholesterol + cis-cetoleic acid + H+  (endoplasmic reticulum)
   Genes: LIPA or CEL Closed in the default model.

121. MAR03656, EC 2.3.1.26
   cholesterol + tricosanoyl-CoA -> cholesterol-ester-trico + CoA  (endoplasmic reticulum)
   Genes: SOAT1 or SOAT2

122. MAR03715, EC 3.1.1.13
   cholesterol-ester-trico + H2O -> cholesterol + H+ + tricosanoic acid  (endoplasmic reticulum)
   Genes: LIPA or CEL Closed in the default model.

123. MAR03657, EC 2.3.1.26
   cholesterol + tetracosanoyl-CoA -> cholesterol-ester-tetraco + CoA  (endoplasmic reticulum)
   Genes: SOAT1 or SOAT2

124. MAR03716, EC 3.1.1.13
   cholesterol-ester-tetraco + H2O -> cholesterol + H+ + lignocerate  (endoplasmic reticulum)
   Genes: LIPA or CEL Closed in the default model.

125. MAR03658, EC 2.3.1.26
   (15Z)-tetracosenoyl-CoA + cholesterol -> cholesterol-ester-15-tetra + CoA  (endoplasmic reticulum)
   Genes: SOAT1 or SOAT2

126. MAR03717, EC 3.1.1.13
   cholesterol-ester-15-tetra + H2O -> cholesterol + H+ + nervonic acid  (endoplasmic reticulum)
   Genes: LIPA or CEL Closed in the default model.

127. MAR03659, EC 2.3.1.26
   cholesterol + hexacosanoyl-CoA -> cholesterol-ester-hexacosa + CoA  (endoplasmic reticulum)
   Genes: SOAT1 or SOAT2

128. MAR03718, EC 3.1.1.13
   cholesterol-ester-hexacosa + H2O -> cerotic acid + cholesterol + H+  (endoplasmic reticulum)
   Genes: LIPA or CEL Closed in the default model.

129. MAR03660, EC 2.3.1.26
   cholesterol + hexacosenoyl-CoA -> cholesterol-ester-hexecose + CoA  (endoplasmic reticulum)
   Genes: SOAT1 or SOAT2

130. MAR03719, EC 3.1.1.13
   cholesterol-ester-hexecose + H2O -> cholesterol + H+ + ximenic acid  (endoplasmic reticulum)
   Genes: LIPA or CEL Closed in the default model.

131. MAR03661, EC 2.3.1.26
   cholesterol + linolenoyl-CoA -> cholesterol-ester-linolen + CoA  (endoplasmic reticulum)
   Genes: SOAT1 or SOAT2
   Evidence: PMID 2760547, 7822296, 9242919

132. MAR03720, EC 3.1.1.13
   cholesterol-ester-linolen + H2O -> cholesterol + H+ + linolenate  (endoplasmic reticulum)
   Genes: LIPA or CEL
   Evidence: PMID 11230747, 8112342 Closed in the default model.

133. MAR03662, EC 2.3.1.26
   (6Z,9Z,12Z,15Z)-octadecatetraenoyl-CoA + cholesterol -> cholesterol-ester-6,9,12,15-octa + CoA  (endoplasmic reticulum)
   Genes: SOAT1 or SOAT2

134. MAR03721, EC 3.1.1.13
   cholesterol-ester-6,9,12,15-octa + H2O -> cholesterol + H+ + stearidonic acid  (endoplasmic reticulum)
   Genes: LIPA or CEL Closed in the default model.

135. MAR03663, EC 2.3.1.26
   (8Z,11Z,14Z,17Z)-eicosatetraenoyl-CoA + cholesterol -> cholesterol-ester-8,11,14,17-eico + CoA  (endoplasmic reticulum)
   Genes: SOAT1 or SOAT2

136. MAR03722, EC 3.1.1.13
   cholesterol-ester-8,11,14,17-eico + H2O -> cholesterol + H+ + omega-3-arachidonic acid  (endoplasmic reticulum)
   Genes: LIPA or CEL Closed in the default model.

137. MAR03664, EC 2.3.1.26
   (5Z,8Z,11Z,14Z,17Z)-eicosapentaenoyl-CoA + cholesterol -> cholesterol-ester-5,8,11,14,17-eico + CoA  (endoplasmic reticulum)
   Genes: SOAT1 or SOAT2

138. MAR03723, EC 3.1.1.13
   cholesterol-ester-5,8,11,14,17-eico + H2O -> cholesterol + EPA + H+  (endoplasmic reticulum)
   Genes: LIPA or CEL Closed in the default model.

139. MAR03665, EC 2.3.1.26
   (7Z,10Z,13Z,16Z,19Z)-docosapentaenoyl-CoA + cholesterol -> cholesterol-ester-7,10,13,16,19-docosa + CoA  (endoplasmic reticulum)
   Genes: SOAT1 or SOAT2

140. MAR03724, EC 3.1.1.13
   cholesterol-ester-7,10,13,16,19-docosa + H2O -> cholesterol + DPA + H+  (endoplasmic reticulum)
   Genes: LIPA or CEL Closed in the default model.

141. MAR03666, EC 2.3.1.26
   (9Z,12Z,15Z,18Z,21Z)-tetracosapentaenoyl-CoA + cholesterol -> cholesterol-ester-9,12,15,18,21-tetra + CoA  (endoplasmic reticulum)
   Genes: SOAT1 or SOAT2

142. MAR03725, EC 3.1.1.13
   cholesterol-ester-9,12,15,18,21-tetra + H2O -> (9Z,12Z,15Z,18Z,21Z)-TPA + cholesterol + H+  (endoplasmic reticulum)
   Genes: LIPA or CEL Closed in the default model.

143. MAR03667, EC 2.3.1.26
   (6Z,9Z,12Z,15Z,18Z,21Z)-tetracosahexaenoyl-CoA + cholesterol -> cholesterol-ester-6,9,12,15,18,21-tetra + CoA  (endoplasmic reticulum)
   Genes: SOAT1 or SOAT2

144. MAR03726, EC 3.1.1.13
   cholesterol-ester-6,9,12,15,18,21-tetra + H2O -> (6Z,9Z,12Z,15Z,18Z,21Z)-THA + cholesterol + H+  (endoplasmic reticulum)
   Genes: LIPA or CEL Closed in the default model.

145. MAR03668, EC 2.3.1.26
   (4Z,7Z,10Z,13Z,16Z,19Z)-docosahexaenoyl-CoA + cholesterol -> cholesterol-ester-4,7,10,13,16,19-doco + CoA  (endoplasmic reticulum)
   Genes: SOAT1 or SOAT2

146. MAR03727, EC 3.1.1.13
   cholesterol-ester-4,7,10,13,16,19-doco + H2O -> cholesterol + DHA + H+  (endoplasmic reticulum)
   Genes: LIPA or CEL Closed in the default model.

147. MAR03669, EC 2.3.1.26
   (11Z,14Z,17Z)-eicosatrienoyl-CoA + cholesterol -> cholesterol-ester-11,14,17-eico + CoA  (endoplasmic reticulum)
   Genes: SOAT1 or SOAT2

148. MAR03728, EC 3.1.1.13
   cholesterol-ester-11,14,17-eico + H2O -> (11Z,14Z,17Z)-eicosatrienoic acid + cholesterol + H+  (endoplasmic reticulum)
   Genes: LIPA or CEL Closed in the default model.

149. MAR03670, EC 2.3.1.26
   13,16,19-docosatrienoyl-CoA + cholesterol -> cholesterol-ester-13,16,19-doco + CoA  (endoplasmic reticulum)
   Genes: SOAT1 or SOAT2

150. MAR03729, EC 3.1.1.13
   cholesterol-ester-13,16,19-doco + H2O -> 13,16,19-docosatrienoic acid + cholesterol + H+  (endoplasmic reticulum)
   Genes: LIPA or CEL Closed in the default model.

151. MAR03671, EC 2.3.1.26
   10,13,16,19-docosatetraenoyl-CoA + cholesterol -> cholesterol-ester-10,13,16,19-docosa + CoA  (endoplasmic reticulum)
   Genes: SOAT1 or SOAT2

152. MAR03672, EC 2.3.1.26
   12,15,18,21-tetracosatetraenoyl-CoA + cholesterol -> cholesterol-ester-12,15,18,21-tetracosa + CoA  (endoplasmic reticulum)
   Genes: SOAT1 or SOAT2

153. MAR03673, EC 2.3.1.26
   cholesterol + linoleoyl-CoA -> cholesterol-ester-lin + CoA  (endoplasmic reticulum)
   Genes: SOAT1 or SOAT2
   Evidence: PMID 2760547, 7822296, 9242919

154. MAR03732, EC 3.1.1.13
   cholesterol-ester-lin + H2O -> cholesterol + H+ + linoleate  (endoplasmic reticulum)
   Genes: LIPA or CEL
   Evidence: PMID 11230747, 8112342 Closed in the default model.

155. MAR03674, EC 2.3.1.26
   cholesterol + gamma-linolenoyl-CoA -> cholesterol-ester-gamma-lin + CoA  (endoplasmic reticulum)
   Genes: SOAT1 or SOAT2
   Evidence: PMID 2760547, 7822296, 9242919

156. MAR03733, EC 3.1.1.13
   cholesterol-ester-gamma-lin + H2O -> cholesterol + gamma-linolenate + H+  (endoplasmic reticulum)
   Genes: LIPA or CEL
   Evidence: PMID 11230747, 8112342 Closed in the default model.

157. MAR03675, EC 2.3.1.26
   cholesterol + dihomo-gamma-linolenoyl-CoA -> cholesterol-ester-dihomo-gamma + CoA  (endoplasmic reticulum)
   Genes: SOAT1 or SOAT2

158. MAR03734, EC 3.1.1.13
   cholesterol-ester-dihomo-gamma + H2O -> cholesterol + dihomo-gamma-linolenate + H+  (endoplasmic reticulum)
   Genes: LIPA or CEL Closed in the default model.

159. MAR03676, EC 2.3.1.26
   arachidonyl-CoA + cholesterol -> cholesterol-ester-arach + CoA  (endoplasmic reticulum)
   Genes: SOAT1 or SOAT2
   Evidence: PMID 2760547, 7822296, 9242919

160. MAR03735, EC 3.1.1.13
   cholesterol-ester-arach + H2O -> arachidonate + cholesterol + H+  (endoplasmic reticulum)
   Genes: LIPA or CEL
   Evidence: PMID 11230747, 8112342 Closed in the default model.

161. MAR03677, EC 2.3.1.26
   (7Z,10Z,13Z,16Z)-docosatetraenoyl-CoA + cholesterol -> cholesterol-ester-7,10,13,16-docosa + CoA  (endoplasmic reticulum)
   Genes: SOAT1 or SOAT2

162. MAR03736, EC 3.1.1.13
   cholesterol-ester-7,10,13,16-docosa + H2O -> adrenic acid + cholesterol + H+  (endoplasmic reticulum)
   Genes: LIPA or CEL Closed in the default model.

163. MAR03678, EC 2.3.1.26
   (9Z,12Z,15Z,18Z)-tetracosatetraenoyl-CoA + cholesterol -> cholesterol-ester-9,12,15,18-tetraco + CoA  (endoplasmic reticulum)
   Genes: SOAT1 or SOAT2

164. MAR03737, EC 3.1.1.13
   cholesterol-ester-9,12,15,18-tetraco + H2O -> (9Z,12Z,15Z,18Z)-TTA + cholesterol + H+  (endoplasmic reticulum)
   Genes: LIPA or CEL Closed in the default model.

165. MAR03679, EC 2.3.1.26
   (6Z,9Z,12Z,15Z,18Z)-tetracosapentaenoyl-CoA + cholesterol -> cholesterol-ester-6,9,12,15,18-tetraco + CoA  (endoplasmic reticulum)
   Genes: SOAT1 or SOAT2

166. MAR03738, EC 3.1.1.13
   cholesterol-ester-6,9,12,15,18-tetraco + H2O -> (6Z,9Z,12Z,15Z,18Z)-TPA + cholesterol + H+  (endoplasmic reticulum)
   Genes: LIPA or CEL Closed in the default model.

167. MAR03680, EC 2.3.1.26
   (4Z,7Z,10Z,13Z,16Z)-docosapentaenoyl-CoA + cholesterol -> cholesterol-ester-4,7,10,13,16-docosa + CoA  (endoplasmic reticulum)
   Genes: SOAT1 or SOAT2

168. MAR03739, EC 3.1.1.13
   cholesterol-ester-4,7,10,13,16-docosa + H2O -> (4Z,7Z,10Z,13Z,16Z)-DPA + cholesterol + H+  (endoplasmic reticulum)
   Genes: LIPA or CEL Closed in the default model.

169. MAR03681, EC 2.3.1.26
   (11Z,14Z)-eicosadienoyl-CoA + cholesterol -> cholesterol-ester-11,14-eicosa + CoA  (endoplasmic reticulum)
   Genes: SOAT1 or SOAT2

170. MAR03740, EC 3.1.1.13
   cholesterol-ester-11,14-eicosa + H2O -> (11Z,14Z)-eicosadienoic acid + cholesterol + H+  (endoplasmic reticulum)
   Genes: LIPA or CEL Closed in the default model.

171. MAR03682, EC 2.3.1.26
   (13Z,16Z)-docosadienoyl-CoA + cholesterol -> cholesterol-ester-13,16-docosa + CoA  (endoplasmic reticulum)
   Genes: SOAT1 or SOAT2

172. MAR03741, EC 3.1.1.13
   cholesterol-ester-13,16-docosa + H2O -> (13Z,16Z)-docosadienoic acid + cholesterol + H+  (endoplasmic reticulum)
   Genes: LIPA or CEL Closed in the default model.

173. MAR03683, EC 2.3.1.26
   10,13,16-docosatrienoyl-CoA + cholesterol -> cholesterol-ester-10,13,16-docosa + CoA  (endoplasmic reticulum)
   Genes: SOAT1 or SOAT2

Genes: LIPA, CEL, SOAT1, SOAT2